Nicotinate and nicotinamide metabolism in an organism or community that the file does not name
Subsystem of bin40.mdl (vicru93/Community-scale-metabolic-modelling-in-AD), a genome-scale metabolic model of an organism or community that the file does not name. It holds 3 reactions.
The model file names no subsystems; reactions are grouped by the subsystem or pathway that their identifiers have in BiGG, VMH, KEGG or MetaCyc, so a group may be only a fragment of its pathway.

- Nicotinamide ribonucleotide + ATP → NAD + PPi in the cytosol. ATP:nicotinamide-nucleotide adenylyltransferase (EC 2.7.7.18, 2.7.7.1), no gene assigned.
- Niacin + H+ + Ribose 1-phosphate → Nicotinate D-ribonucleoside + Phosphate in the cytosol. Nicotinate D-ribonucleoside:orthophosphate ribosyltransferase (EC 2.4.2.1), no gene assigned.
- ATP + Nicotinate D-ribonucleoside → ADP + H+ + Nicotinate ribonucleotide in the cytosol. ATP:beta-D-ribosylnicotinate 5-phosphotransferase (EC 2.7.1.173, 2.7.1.22), no gene assigned.